One subsystem of AGORA2 Fusobacterium nucleatum subsp animalis OT 420, a genome-scale metabolic model of Fusobacterium nucleatum subsp animalis OT 420, version 2.01: 38 reactions and 18 genes.

reaction | equation | compartment | EC | gene rule | PMID
Adenylate Kinase | AMP + ATP ⇌ 2 ADP | cytosol | 2.7.4.3 | 999414.3.822_17.peg | -
adenylate kinase (dTTP) | AMP + dTTP ⇌ ADP + dTDP | cytosol | - | 999414.3.822_17.peg | -
adenylate kinase (Inorganic triphosphate) | AMP + triphosphate(5-) ⇌ ADP + Diphosphate | cytosol | 2.7.4.3 | NG73_RS07380 | -
Adentylate Kinase (GTP) | AMP + GTP ⇌ ADP + GDP | cytosol | 2.7.4.10, 2.7.4.4 | 999414.3.822_17.peg | -
ADPribose Diphosphatase | ADPribose + H2O → AMP + 2 H+ + alpha-D-Ribose 5-phosphate | cytosol | 3.6.1.13 | NG73_RS09540 | -
Adenylosuccinate Synthase | L-aspartate + GTP + IMP → N6-(1,2-Dicarboxyethyl)-AMP + GDP + 2 H+ + phosphate | cytosol | 6.3.4.4 | 999414.3.1272.peg | -
3, 5-Bisphosphate Nucleotidase | H2O + adenosine 3,5-bismonophosphate(4-) → AMP + phosphate | cytosol | 3.1.3.7, 3.1.3.97 | - | -
CTP Synthase (NH3) | ATP + Ammonium + UTP → ADP + CTP + 2 H+ + phosphate | cytosol | 6.3.4.2 | - | -
adenylate kinase (CTP) | AMP + CTP ⇌ ADP + CDP | cytosol | - | 999414.3.822_17.peg | -
Cytidylate Kinase (CMP) | ATP + CMP ⇌ ADP + CDP | cytosol | 2.7.4.14, 2.7.4.25 | NG73_RS07505 or NG73_RS05185 | -
Ribonucleoside-Diphosphate Reductase (CDP) | CDP + Reduced thioredoxin → dCDP + H2O + Oxidized thioredoxin | cytosol | 1.17.4.1 | NG73_RS04145 or NG73_RS04140 | -
adenylate kinase (dCTP) | AMP + dCTP ⇌ ADP + dCDP | cytosol | - | 999414.3.822_17.peg | -
Cytidylate Kinase (dCMP) | ATP + dCMP ⇌ ADP + dCDP | cytosol | 2.7.4.13, 2.7.4.14, 2.7.4.25 | NG73_RS07505 or NG73_RS05185 | -
ribonucleoside-triphosphate reductase (CTP) | CTP + Reduced thioredoxin → dCTP + H2O + Oxidized thioredoxin | cytosol | 1.17.4.2 | NG73_RS06565 | -
ITPcytidine 5-phosphotransferase | Cytidine + ITP(3-) → CMP + H+ + IDP(3-) | cytosol | 2.7.4.14 | NG73_RS07505 or NG73_RS05185 | -
Deoxyguanylate Kinase (dGMP:ATP) | ATP + dGMP ⇌ ADP + dGDP | cytosol | 2.7.4.12, 2.7.4.13, 2.7.4.8 | NG73_RS03185 | -
adenylate kinase (dGTP) | AMP + dGTP ⇌ ADP + dGDP | cytosol | - | 999414.3.822_17.peg | -
Deoxyuridine Phosphorylase | Deoxyuridine + phosphate ⇌ 2-Deoxy-D-ribose 1-phosphate + uracil | cytosol | 2.4.2.1, 2.4.2.2, 2.4.2.3, 2.4.2.4 | NG73_RS06550 | -
IMP Dehydrogenase | H2O + IMP + NAD+ → H+ + NADH + Xanthosine 5-phosphate | cytosol | 1.1.1.205 | 999414.3.2084_19.peg | -
GMP Synthase | ATP + L-glutamine + H2O + Xanthosine 5-phosphate → AMP + L-glutamate + GMP + 2 H+ + Diphosphate | cytosol | 6.3.5.2 | 999414.3.750_17.peg | -
Guanylate Kinase (GMP:ATP) | ATP + GMP ⇌ ADP + GDP | cytosol | 2.7.4.8 | NG73_RS03185 | -
guanylate kinase (GMPdATP) | dATP + GMP ⇌ dADP + GDP | cytosol | 2.7.4.8 | NG73_RS03185 | -
adenylate kinase (dATP) | AMP + dATP ⇌ ADP + dADP | cytosol | - | 999414.3.822_17.peg | -
ATP:AMP Phosphotransferase Ec:2.7.4.11 | ATP + dAMP(2-) ⇌ ADP + dADP | cytosol | 2.7.4.11 | NG73_RS07380 | -
Purine-Nucleoside Phosphorylase (Adenosine) | Adenosine + phosphate ⇌ Adenine + alpha-D-Ribose 1-phosphate | cytosol | 2.4.2.1 | NG73_RS06550 | -
Purine-Nucleoside Phosphorylase (Xanthosine) | phosphate + xanthosine ⇌ alpha-D-Ribose 1-phosphate + Xanthine | cytosol | 2.4.2.-, 2.4.2.1 | NG73_RS06550 | -
Ribonucleoside-Diphosphate Reductase (ADP) | ADP + Reduced thioredoxin → dADP + H2O + Oxidized thioredoxin | cytosol | 1.17.4.1 | NG73_RS04145 or NG73_RS04140 | -
Ribonucleoside-Diphosphate Reductase (GDP) | GDP + Reduced thioredoxin → dGDP + H2O + Oxidized thioredoxin | cytosol | 1.17.4.1 | NG73_RS04145 or NG73_RS04140 | -
Ribonucleoside-Diphosphate Reductase (UDP) | Reduced thioredoxin + UDP → dUDP + H2O + Oxidized thioredoxin | cytosol | 1.17.4.1 | NG73_RS04145 or NG73_RS04140 | -
adenylate kinase (dUTP) | AMP + dUTP ⇌ ADP + dUDP | cytosol | - | 999414.3.822_17.peg | -
ribonucleoside-triphosphate reductase (ATP) | ATP + Reduced thioredoxin → dATP + H2O + Oxidized thioredoxin | cytosol | 1.17.4.2 | NG73_RS06565 | -
ribonucleoside-triphosphate reductase (GTP) | GTP + Reduced thioredoxin → dGTP + H2O + Oxidized thioredoxin | cytosol | 1.17.4.2 | NG73_RS06565 | -
ribonucleoside-triphosphate reductase (UTP) | Reduced thioredoxin + UTP → dUTP + H2O + Oxidized thioredoxin | cytosol | 1.17.4.2 | NG73_RS06565 | -
Sulfate Adenylyltransferase | ATP + H+ + sulfate → 5-adenylyl sulfate(2-) + Diphosphate | cytosol | 2.7.7.4 | 999414.3.1678_4.peg or 999414.3.1679_11.peg | -
Thymidylate Synthase | dUMP + 5,10-Methylenetetrahydrofolate → 7,8-Dihydrofolate + dTMP | cytosol | 2.1.1.45 | 999414.3.2031_20.peg | -
DTMP Kinase | ATP + dTMP → ADP + dTDP | cytosol | 2.7.4.12, 2.7.4.13, 2.7.4.9 | NG73_RS07270 | -
uridylate kinase (UMP) | ATP + UMP → ADP + UDP | cytosol | 2.7.4.22 | 999414.3.1293_15.peg | -
Uridine triphosphate:AMP phosphotransferase | AMP + UTP ⇌ ADP + UDP | cytosol | 2.7.4.10 | 999414.3.822_17.peg | -

Subsystem: Nucleotide interconversion